SRR9274579.asm1 (Gibbons-Lab/2021_microbiome_course_data): ATP-driven transport
Organism: an organism or community that the file does not name
12 reactions and 16 genes.
The model file names no subsystems; reactions are grouped by the subsystem or pathway that their identifiers have in BiGG, VMH, KEGG or MetaCyc, so a group may be only a fragment of its pathway.

1. L-arginine transport via ABC system (ARGabc), EC 3.6.3.21
   L-Arginine [extracellular space] + ATP [cytosol] + H2O [cytosol] → ADP [cytosol] + L-Arginine [cytosol] + H+ [cytosol] + Phosphate [cytosol]
   Genes: k141_1077_1 or k141_1188_119 or k141_1188_5 or k141_369_12 or (k141_1077_2 and k141_1188_119) or (k141_1188_119 and k141_745_1)

2. L-asparagine transport via ABC system (ASNabc)
   L-Asparagine [extracellular space] + ATP [cytosol] + H2O [cytosol] → ADP [cytosol] + L-Asparagine [cytosol] + H+ [cytosol] + Phosphate [cytosol]
   Genes: k141_1077_1 or k141_1188_119 or k141_1188_5 or k141_369_12

3. Glycine transport via ABC system (GLYabc)
   ATP [cytosol] + Glycine [extracellular space] + H2O [cytosol] → ADP [cytosol] + Glycine [cytosol] + H+ [cytosol] + Phosphate [cytosol]
   Genes: k141_1077_1 or k141_1188_119 or k141_1188_5 or k141_369_12

4. L-lysine transport via ABC system (LYSabc), EC 3.6.3.21
   ATP [cytosol] + H2O [cytosol] + L-Lysine [extracellular space] → ADP [cytosol] + H+ [cytosol] + L-Lysine [cytosol] + Phosphate [cytosol]
   Genes: k141_1077_1 or k141_1188_119 or k141_1188_5 or k141_369_12 or k141_950_1

5. NAabc
   ATP [cytosol] + H2O [cytosol] + Sodium [extracellular space] → ADP [cytosol] + H+ [cytosol] + Sodium [cytosol] + Phosphate [cytosol]
   Genes: k141_1117_25 or k141_1188_5 or k141_239_2

6. NO3abc
   ATP [cytosol] + H2O [cytosol] + Nitrate [extracellular space] → ADP [cytosol] + H+ [cytosol] + Nitrate [cytosol] + Phosphate [cytosol]
   Genes: k141_578_173 or (k141_578_17 and k141_766_2)

7. PHEabc
   ATP [cytosol] + H2O [cytosol] + L-Phenylalanine [extracellular space] → ADP [cytosol] + H+ [cytosol] + L-Phenylalanine [cytosol] + Phosphate [cytosol]
   Genes: k141_1077_1 or k141_1188_119 or k141_1188_5 or k141_369_12

8. Raffinose transport via ABC system (import) (RAFFabc)
   ATP [cytosol] + H2O [cytosol] + Raffinose [extracellular space] → ADP [cytosol] + H+ [cytosol] + Phosphate [cytosol] + Raffinose [cytosol]
   Genes: k141_165_1 and k141_375_3

9. L-serine transport via ABC system (SERabc)
   ATP [cytosol] + H2O [cytosol] + L-Serine [extracellular space] → ADP [cytosol] + H+ [cytosol] + Phosphate [cytosol] + L-Serine [cytosol]
   Genes: k141_1077_1 or k141_1188_119 or k141_1188_5 or k141_369_12

10. L-threonine transport via ABC system (THRabc)
   ATP [cytosol] + H2O [cytosol] + L-Threonine [extracellular space] → ADP [cytosol] + H+ [cytosol] + Phosphate [cytosol] + L-Threonine [cytosol]
   Genes: k141_1077_1 or k141_1188_119 or k141_1188_5 or k141_369_12 or (k141_600_1 and k141_600_2)

11. TRPabc
   ATP [cytosol] + H2O [cytosol] + L-Tryptophan [extracellular space] → ADP [cytosol] + H+ [cytosol] + Phosphate [cytosol] + L-Tryptophan [cytosol]
   Genes: k141_1077_1 or k141_1188_119 or k141_1188_5 or k141_369_12

12. TYRabc
   ATP [cytosol] + H2O [cytosol] + L-Tyrosine [extracellular space] → ADP [cytosol] + H+ [cytosol] + Phosphate [cytosol] + L-Tyrosine [cytosol]
   Genes: k141_1077_1 or k141_1188_119 or k141_1188_5 or k141_369_12